polyhydroxybutanoate biosynthesis in Nostoc punctiforme
Subsystem of Nostoc-punctiforme (paromita98/RECONSTRUCTION-OF-GENOME-SCALE-METABOLIC-MODEL), a genome-scale metabolic model of Nostoc punctiforme. It holds 11 reactions and 3 genes.

- 2 Acetyl-CoA <=> CoA + Acetoacetyl-CoA in the cytosol. Acetyl-CoA:acetyl-CoA C-acetyltransferase (EC 2.3.1.16, 2.3.1.9), no gene assigned.
- H+ + NADPH + Acetoacetyl-CoA => NADP + (R)-3-Hydroxybutanoyl-CoA in the cytosol. (R)-3-Hydroxybutanoyl-CoA:NADP+ oxidoreductase (EC 1.1.1.36), encoded by NC_010628_1_2895651_2896391 or NC_010628_1_6892136_6891249.
- 2 H+ + NADPH + Acetoacetyl-CoA => NADP + 3-Hydroxybutanoyl-CoA in the cytosol. (S)-3-Hydroxybutanoyl-CoA:NADP+ oxidoreductase (EC 1.1.1.36), encoded by NC_010628_1_2895651_2896391 or NC_010628_1_4313345_4312551 or NC_010628_1_6892136_6891249.
- NAD + M_3_Hydroxybutyryl_CoA <=> 2 H+ + NADH + Acetoacetyl-CoA in the cytosol. 3_Hydroxybutyryl_CoA_reductase (EC 1.1.1.36), encoded by NC_010628_1_2895651_2896391 or NC_010628_1_6892136_6891249.
- Acetyl-CoA + Butyryl-CoA <=> CoA + 3-Oxohexanoyl-CoA in the cytosol. butanoyl-CoA:acetyl-CoA C-butanoyltransferase (EC 2.3.1.16), no gene assigned.
- H+ + NADPH + 3-Oxohexanoyl-CoA <=> NADP + (R)-Hydroxyhexanoyl-CoA in the cytosol. (3R)-3-Hydroxyacyl-CoA:NADP+ oxidoreductase (EC 1.1.1.36), encoded by NC_010628_1_2895651_2896391 or NC_010628_1_6892136_6891249.
- NADP + (R)-3-Hydroxyacyl-CoA <=> H+ + NADPH + 3-Oxoacyl-CoA in the cytosol. (3R)-3-Hydroxyacyl-CoA:NADP+ oxidoreductase (EC 1.1.1.36), encoded by NC_010628_1_2895651_2896391 or NC_010628_1_6892136_6891249.
- H+ + NADPH + 3-Oxodecanoyl-CoA <=> NADP + (R)-Hydroxydecanoyl-CoA in the cytosol. (3R)-3-Hydroxyacyl-CoA:NADP+ oxidoreductase (EC 1.1.1.36), encoded by NC_010628_1_2895651_2896391 or NC_010628_1_6892136_6891249.
- H+ + NADPH + 3-Oxododecanoyl-CoA <=> NADP + (R)-3-Hydroxydodecanoyl-CoA in the cytosol. (R)-Hydroxyacyl-CoA:NADP oxidoreductase (EC 1.1.1.36), encoded by NC_010628_1_2895651_2896391 or NC_010628_1_6892136_6891249.
- H+ + NADPH + 3-Oxotetradecanoyl-CoA <=> NADP + (R)-3-hydroxytetradecanoyl-coa in the cytosol. (3R)-3-Hydroxyacyl-CoA:NADP+ oxidoreductase (EC 1.1.1.36), encoded by NC_010628_1_2895651_2896391 or NC_010628_1_6892136_6891249.
- H+ + NADPH + 3-Oxooctanoyl-CoA <=> NADP + (R)-Hydroxyoctanoyl-CoA in the cytosol. (3R)-3-Hydroxyacyl-CoA:NADP+ oxidoreductase (EC 1.1.1.36), encoded by NC_010628_1_2895651_2896391 or NC_010628_1_6892136_6891249.

Genes: NC_010628_1_2895651_2896391, NC_010628_1_6892136_6891249, NC_010628_1_4313345_4312551